One subsystem of AGORA2 Klebsiella pneumoniae VAKPC278, a genome-scale metabolic model of Klebsiella pneumoniae VAKPC278, version 2.01: 5 reactions and 9 genes.
Reactions are grouped by the subsystem they have in other AGORA2 strains.

- Acetyl-CoA + cortisol ⇌ CoA + Hydrocortisone acetate in the cytoplasm. Acetyl-CoA:cortisol O-acetyltransferase, encoded by WP_002922426.1.
- 25(S)-trihydroxycoprostanoyl-CoA + NAD+ ⇌ 3a,7a-Dihydroxy-5b-24-oxocholestanoyl-CoA + H+ + NADH in the cytoplasm. 3alpha,7alpha,24-trihydroxy-5beta-cholestanoyl-CoA oxidoreductase (NAD), encoded by Y976_RS07950 or Y976_RS15925 or WP_071526697.1 or Y976_RS19245.
- H2O + cholesterol ester ⇌ R total 2 position + cholesterol + H+ in the cytoplasm. cholesterol ester acylhydrolase, encoded by WP_002914112.1.
- 11-deoxycorticosterone ⇌ 20-Hydroxy-3-oxopregn-4-en-21-al in the cytoplasm. 11-Deoxycorticosterone ketol-isomerase, encoded by WP_002915510.1 or Y976_RS13955.
- 3beta-hydroxyandrost-5-en-17-one 3-sulfate(1-) + H2O → 3beta-hydroxyandrost-5-en-17-one + H+ + sulfate in the cytoplasm. Steryl-Sulfatase (EC 3.1.6.2), encoded by Y976_RS15390. KEGG R03404; MetaNetX MNXR104605.

Genes: WP_002922426.1, Y976_RS07950, Y976_RS15925, WP_071526697.1, Y976_RS19245, WP_002914112.1, WP_002915510.1, Y976_RS13955, Y976_RS15390

Subsystem: Steroid metabolism